Glycerolipid metabolism - Streptococcus intermedius B196
KEGG pathway sib00561
Organism: Streptococcus intermedius B196 (Prokaryotes > Bacteria > Bacilli > Streptococcus)
Genes are placed on KEGG's reference pathway by orthology. The organism may not use every step.
Class: Metabolism > Lipid metabolism

Reactions
  1-Acyl-sn-glycerol 3-phosphate => Phosphatidate. Phosphatidate + CoA <=> 1-Acyl-sn-glycerol 3-phosphate + Acyl-CoA (R02241, EC 2.3.1.51). Catalysed by 1-acyl-sn-glycerol-3-phosphate acyltransferase: SIR_1050.
  Glycerol => sn-Glycerol 3-phosphate. ATP + Glycerol <=> ADP + sn-Glycerol 3-phosphate (R00847, EC 2.7.1.30). Catalysed by glycerol kinase: glpK (SIR_0156).
  Acyl phosphate + sn-Glycerol 3-phosphate => 1-Acyl-sn-glycerol 3-phosphate. Acyl phosphate + sn-Glycerol 3-phosphate <=> 1-Acyl-sn-glycerol 3-phosphate + Orthophosphate (R12241, EC 2.3.1.275). Catalysed by acyl phosphate:glycerol-3-phosphate acyltransferase: SIR_0824.
  1,2-Diacyl-sn-glycerol => Phosphatidate. ATP + 1,2-Diacyl-sn-glycerol <=> ADP + Phosphatidate (R02240, EC 2.7.1.107). Catalysed by diacylglycerol kinase (ATP): SIR_0742.
  Diglucosyldiacylglycerol => Glycerophosphoglycoglycerolipid. Phosphatidylglycerol + Diglucosyldiacylglycerol <=> 1,2-Diacyl-sn-glycerol + Glycerophosphoglycoglycerolipid (R05081, EC 2.7.8.20). Catalysed by lipoteichoic acid synthase: SIR_1017.
  1,2-Diacyl-sn-glycerol => 1,2-Diacyl-3-alpha-D-glucosyl-sn-glycerol. UDP-glucose + 1,2-Diacyl-sn-glycerol <=> UDP + 1,2-Diacyl-3-alpha-D-glucosyl-sn-glycerol (R10850, EC 2.4.1.337). Catalysed by 1,2-diacylglycerol 3-alpha-glucosyltransferase: SIR_0932.
  1,2-Diacyl-3-alpha-D-glucosyl-sn-glycerol => alpha-Kojibiosyldiacylglycerol. UDP-glucose + 1,2-Diacyl-3-alpha-D-glucosyl-sn-glycerol <=> UDP + alpha-Kojibiosyldiacylglycerol (R05164, EC 2.4.1.208). Catalysed by 1,2-diacylglycerol-3-alpha-glucose alpha-1,2-glucosyltransferase: SIR_0933.
  alpha-Kojibiosyldiacylglycerol => Glycerophosphoglycoglycerolipid. Phosphatidylglycerol + alpha-Kojibiosyldiacylglycerol <=> 1,2-Diacyl-sn-glycerol + Glycerophosphoglycoglycerolipid (R10849, EC 2.7.8.20). Catalysed by lipoteichoic acid synthase: SIR_1017.
  Glycerol <=> Glycerone. Glycerol + NAD+ <=> Glycerone + NADH + H+ (R01034, EC 1.1.1.6). Catalysed by glycerol dehydrogenase: gldA (SIR_1077).
  D-Glycerate => 2-Phospho-D-glycerate. D-Glycerate + ATP <=> 2-Phospho-D-glycerate + ADP (R08572, EC 2.7.1.165). Catalysed by glycerate 2-kinase: SIR_0621.
  Acyl-[acyl-carrier protein] => Acyl phosphate. Acyl-[acyl-carrier protein] + Orthophosphate <=> Acyl phosphate + Acyl-carrier protein (R12240, EC 2.3.1.274). Catalysed by phosphate acyltransferase: plsX (SIR_0044).
